ModelinRefCondition_5g2oxpt (SystemsBioinformatics/cbmpy): Carotenoid biosynthesis
Organism: an organism or community that the file does not name
13 reactions.
The model file names no subsystems; reactions are grouped by the subsystem or pathway that their identifiers have in BiGG, VMH, KEGG or MetaCyc, so a group may be only a fragment of its pathway.

1. Geranylgeranyl-diphosphate_geranylgeranyl-diphosphate geranylgeranyltransferase (PHYTES), EC 2.5.1.32, 2.5.1.99
   2 Geranylgeranyl diphosphate => Diphosphate + Prephytoene diphosphate  (cytosol)

2. prephytoene diphosphate_geranylgeranyl-diphosphategeranylgeranyltransferase (PHYTES2)
   Prephytoene diphosphate => Diphosphate + Phytoene  (cytosol)

3. Phytoene dehydrogenase (PHYTEDH1)
   Nicotinamide adenine dinucleotide + Phytoene => H+ + Nicotinamide adenine dinucleotide - reduced + Phytofluene  (cytosol)

4. Phytofluene dehydrogenase(2) (PHYTFDH2)
   Nicotinamide adenine dinucleotide phosphate + Phytofluene => H+ + Nicotinamide adenine dinucleotide phosphate - reduced + zeta-Carotene  (cytosol)

5. zeta-carotene desaturase (ZCAROTDH1)
   H+ + O2 + Nicotinamide adenine dinucleotide phosphate - reduced + zeta-Carotene => 2 H2O + Nicotinamide adenine dinucleotide phosphate + Neurosporene  (cytosol)

6. zeta-carotene desaturase(2) (ZCAROTDH2)
   H+ + O2 + Nicotinamide adenine dinucleotide phosphate - reduced + Neurosporene => 2 H2O + Nicotinamide adenine dinucleotide phosphate + Lycopene  (cytosol)

7. Lycopene cyclase (LYCOPC), EC 5.5.1.19
   Lycopene => gamma-Carotene  (cytosol)

8. gamma carotene bcyclase (GCATENEC), EC 5.5.1.19
   gamma-Carotene => beta-Carotene  (cytosol)

9. beta-carotene ketolase (BCAROKE), EC 1.13.99, 1.14.99
   O2 + beta-Carotene => H2O + Echinenone  (cytosol)

10. beta-carotene hydroxylase (BCAROHX)
   H+ + O2 + Nicotinamide adenine dinucleotide phosphate - reduced + beta-Carotene => H2O + Nicotinamide adenine dinucleotide phosphate + beta-Cryptoxanthin  (cytosol)

11. beta-carotene hydroxylase (BCAROHX2)
   H+ + O2 + Nicotinamide adenine dinucleotide phosphate - reduced + beta-Cryptoxanthin => H2O + Nicotinamide adenine dinucleotide phosphate + Zeaxanthin  (cytosol)

12. Phytofluene dehydrogenase (PHYTFDH1)
   Nicotinamide adenine dinucleotide + Phytofluene => H+ + Nicotinamide adenine dinucleotide - reduced + zeta-Carotene  (cytosol)

13. Phytoene dehydrogenase(2) (PHYTEDH2)
   Nicotinamide adenine dinucleotide phosphate + Phytoene => H+ + Nicotinamide adenine dinucleotide phosphate - reduced + Phytofluene  (cytosol)